Pathway: Fructose and mannose metabolism - Staphylococcus aureus subsp. aureus ECT-R 2 (MSSA)
KEGG pathway suc00051
Organism: Staphylococcus aureus subsp. aureus ECT-R 2 (MSSA) (Prokaryotes > Bacteria > Bacilli > Staphylococcus)
Derived from the reference map by orthology, which does not show that the pathway is active here.
Class: Metabolism > Carbohydrate metabolism

## Reactions
D-Fructose 6-phosphate <=> D-Mannose 6-phosphate. D-Mannose 6-phosphate <=> D-Fructose 6-phosphate (R00772, EC 5.3.1.8). Catalysed by mannose-6-phosphate isomerase: manA (ECTR2_1999), manA (ECTR2_2496).
D-Fructose => D-Fructose 6-phosphate. ATP + D-Fructose <=> ADP + D-Fructose 6-phosphate (R00760, EC 2.7.1.4). Catalysed by fructokinase: ECTR2_1891.
D-Fructose 6-phosphate => D-Fructose 1,6-bisphosphate. ATP + D-Fructose 6-phosphate <=> ADP + D-Fructose 1,6-bisphosphate (R00756, EC 2.7.1.11). Catalysed by 6-phosphofructokinase 1: pfkA (ECTR2_1538).
D-Fructose 1,6-bisphosphate => D-Fructose 6-phosphate. D-Fructose 1,6-bisphosphate + H2O <=> D-Fructose 6-phosphate + Orthophosphate (R00762, EC 3.1.3.11). Catalysed by fructose-1,6-bisphosphatase III: ECTR2_2368.
D-Fructose 1,6-bisphosphate <=> D-Glyceraldehyde 3-phosphate. D-Fructose 1,6-bisphosphate <=> Glycerone phosphate + D-Glyceraldehyde 3-phosphate (R01068, EC 4.1.2.13). Catalysed by fructose-bisphosphate aldolase, class I: ECTR2_2460; fructose-bisphosphate aldolase, class II: fba (ECTR2_1981).
D-Glyceraldehyde 3-phosphate <=> Glycerone phosphate (R01015, EC 5.3.1.1). Catalysed by triosephosphate isomerase (TIM): tpiA (ECTR2_725).
D-Fructose 1-phosphate <=> Glycerone phosphate + D-Glyceraldehyde (R02568, EC 4.1.2.13). Catalysed by fructose-bisphosphate aldolase, class I: ECTR2_2460; fructose-bisphosphate aldolase, class II: fba.
D-Fructose 1-phosphate => D-Fructose 1,6-bisphosphate. ATP + D-Fructose 1-phosphate <=> ADP + D-Fructose 1,6-bisphosphate (R13203, EC 2.7.1.56). Catalysed by 1-phosphofructokinase: pfkB (ECTR2_650).
D-Fructose => D-Fructose 1-phosphate. Protein N(pi)-phospho-L-histidine + D-Fructose <=> Protein histidine + D-Fructose 1-phosphate (R03232, EC 2.7.1.202). Catalysed by fructose PTS system EIIA component: fruA (ECTR2_651), ECTR2_2495.
D-Mannose => D-Mannose 6-phosphate. Protein N(pi)-phospho-L-histidine + D-Mannose <=> Protein histidine + D-Mannose 6-phosphate (R02630, EC 2.7.1.191). Catalysed by mannose PTS system EIIBCA component: ECTR2_2495.
D-Sorbitol <=> D-Fructose. D-Sorbitol + NAD+ <=> D-Fructose + NADH + H+ (R00875, EC 1.1.1.14). Catalysed by L-iditol 2-dehydrogenase: ECTR2_209, ECTR2_211.
D-Mannitol 1-phosphate <=> D-Fructose 6-phosphate. D-Mannitol 1-phosphate + NAD+ <=> D-Fructose 6-phosphate + NADH + H+ (R00758, EC 1.1.1.17). Catalysed by mannitol-1-phosphate 5-dehydrogenase: ECTR2_2012.
Mannitol => D-Mannitol 1-phosphate. Protein N(pi)-phospho-L-histidine + Mannitol <=> Protein histidine + D-Mannitol 1-phosphate (R02704, EC 2.7.1.197). Catalysed by mannitol PTS system EIIA component: ECTR2_2011; mannitol PTS system EIICBA or EIICB component: mtlA (ECTR2_2009).
